AGORA2 Enterococcus faecalis T11: Galactose metabolism
Organism: Enterococcus faecalis T11
10 reactions and 20 genes.

- 2-Dehydro-3-deoxy-D-galactonate 6-phosphate ⇌ Glyceraldehyde 3-phosphate + Pyruvate in the cytosol. 2-dehydro-3-deoxy-6-phosphogalactonate aldolase (EC 4.1.2.21), encoded by WP_002354733.1 or EFMG_RS05250.
- D-Tagatose 1,6-biphosphate ⇌ Dihydroxyacetone phosphate + Glyceraldehyde 3-phosphate in the cytosol. Tagatose-bisphosphate aldolase (EC 4.1.2.40), encoded by EFMG_RS06490 or EFMG_RS12725.
- 6-Phospho-D-galactose ⇌ D-Tagatose 6-phosphate in the cytosol. galactose-6-phosphate isomerase (EC 5.3.1.26), encoded by EFMG_RS12915 or EFMG_RS12910.
- 3-Ketolactose + H2O ⇌ 3-Keto-beta-D-galactose + beta D-glucose in the cytosol. 3-Ketolactose galactohydrolase, encoded by EFMG_RS12715 or WP_002379146.1.
- H2O + Lactose → D-Galactose + D-glucose in the cytosol. b-galactosidase (EC 3.2.1.23), encoded by (WP_002379146.1 or EFMG_RS12715) or (EFMG_RS12715 or WP_002379146.1).
- ATP + D-Galactose → ADP + D-galactopyranose 1-phosphate + H+ in the cytosol. Galactokinase (EC 2.7.1.6), encoded by EFMG_RS09540 or WP_002386588.1.
- D-galactopyranose 1-phosphate + H+ + UTP ⇌ Diphosphate + UDP-D-galactose(2-) in the cytosol. Galactose-1-Phosphate Uridylyltransferase (EC 2.7.7.10, 2.7.7.64), encoded by EFMG_RS09550 or WP_002399562.1 or EFMG_RS16030 or WP_002379783.1.
- UDPglucose ⇌ UDP-D-galactose(2-) in the cytosol. UDPglucose 4-Epimerase (EC 5.1.3.2), encoded by EFMG_RS06245 or EFMG_RS09545 or EFMG_RS13745 or EFMG_RS16035.
- D-galactopyranose 1-phosphate + UDPglucose ⇌ D-Glucose 1-phosphate + UDP-D-galactose(2-) in the cytosol. UDPglucose-Hexose-1-Phosphate Uridylyltransferase (EC 2.7.7.12), no gene assigned.
- D-Glucose 1-phosphate + H+ + UTP ⇌ Diphosphate + UDPglucose in the cytosol. UTP-Glucose-1-Phosphate Uridylyltransferase (EC 2.7.7.9), encoded by EFMG_RS12425 or WP_002357314.1.

Genes: WP_002354733.1, EFMG_RS05250, EFMG_RS12915, EFMG_RS12910, EFMG_RS09540, WP_002386588.1, EFMG_RS09550, WP_002399562.1, EFMG_RS16030, WP_002379783.1, EFMG_RS12425, WP_002357314.1, EFMG_RS12715, WP_002379146.1, EFMG_RS06490, EFMG_RS12725, EFMG_RS06245, EFMG_RS09545, EFMG_RS13745, EFMG_RS16035